Organism: Bos taurus
Category: Metabolic

Description:
A triglyceride (TG, triacylglycerol, TAG, or triacylglyceride) is an ester derived from glycerol and three fatty acids. Triglycerides are the main constituents of body fat in humans and other animals, as well as vegetable fat. They are also present in the blood to enable the bidirectional transference of adipose fat and blood glucose from the liver, and are a major component of human skin oils (Wikipedia). De novo biosynthesis of triglycerides is also known as the phosphatidic acid pathway, and it is mainly associated with the liver and adipose tissue. All membrane-localized enzymes are coloured dark green in the image. First, dihydroxyacetone phosphate (or glycerone phosphate) from glycolysis is used by the cytosolic enzyme glycerol-3-phosphate dehydrogenase [NAD(+)] to synthesize sn-glycerol 3-phosphate. Second, the mitochondrial outer membrane enzyme glycerol-3-phosphate acyltransferase esterifies an acyl-group to the sn-1 position of sn-glycerol 3-phosphate to form 1-acyl-sn-glycerol 3-phosphate (lysophosphatidic acid or LPA). The next three steps are localized to the endoplasmic reticulum membrane. The enzyme 1-acyl-sn-glycerol-3-phosphate acyltransferase converts LPA into phosphatidic acid (1,2-diacyl-sn-glycerol 3-phosphate) by esterifying an acyl-group to the sn-2 position of the glycerol backbone. Next, magnesium-dependent phosphatidate phosphatase catalyzes the conversion of phosphatidic acid into diacylglycerol. Last, the enzyme diacylglycerol O-acyltransferase synthesizes triacylglycerol from diacylglycerol and a fatty acyl-CoA.

Reactions:
1. NADH + Dihydroxyacetone phosphate + Hydrogen Ion => NAD + Glycerol 3-phosphate; catalyst: Glycerol-3-phosphate dehydrogenase [NAD(+)], cytoplasmic (GPD1)
2. Palmityl-CoA + Glycerol 3-phosphate => Coenzyme A + LPA(16:0/0:0); catalyst: Dihydroxyacetone phosphate acyltransferase (GNPAT)
3. Transport: LPA(16:0/0:0) [Mitochondrial Outer Membrane] => LPA(16:0/0:0) [Endoplasmic Reticulum Membrane]
4. Oleoyl-CoA + LPA(16:0/0:0) => Coenzyme A + PA(16:0/18:1(9Z)); catalyst: 1-acyl-sn-glycerol-3-phosphate acyltransferase alpha (AGPAT1)
5. PA(16:0/18:1(9Z)) + Water => DG(16:0/18:1(9Z)/0:0) + Phosphate; catalyst: Lipin 1 (LPIN1)
6. Nervonoyl-CoA + DG(16:0/18:1(9Z)/0:0) => Coenzyme A + TG(16:0/18:1(9Z)/24:1(15Z)); catalyst: Diacylglycerol O-acyltransferase 1 (DGAT1)

Linked pathways:
Glycolysis via Dihydroxyacetone phosphate

Proteins:
Glycerol-3-phosphate dehydrogenase [NAD(+)], cytoplasmic (GPD1, Q5EA88); Dihydroxyacetone phosphate acyltransferase (GNPAT, A4IF87); Lipin 1 (LPIN1, E1BPE8); Diacylglycerol O-acyltransferase 1 (DGAT1, Q8MK44); 1-acyl-sn-glycerol-3-phosphate acyltransferase alpha (AGPAT1, Q95JH2)

Metabolites:
Coenzyme A; DG(16:0/18:1(9Z)/0:0); Dihydroxyacetone phosphate; Glycerol 3-phosphate; Hydrogen Ion; LPA(16:0/0:0); NAD; NADH; Nervonoyl-CoA; Oleoyl-CoA; PA(16:0/18:1(9Z)); Palmityl-CoA; Phosphate; TG(16:0/18:1(9Z)/24:1(15Z)); Water

Pathway: De Novo Triacylglycerol Biosynthesis TG(16:0/18:1(9Z)/24:1(15Z)) (SMP0073990, PW075006)